One subsystem of Path2Models BMID000000141049, a genome-scale metabolic model of Shewanella pealeana (strain ATCC 700345 / ANG-SQ1): 45 reactions and 61 genes.
The model assigns no subsystems; reactions are grouped by the KEGG pathway of their KEGG reaction, so a group may be only a fragment of its pathway. Arrows are two-way because the pipeline did not curate directions.

- H2O + heme b + Farnesyl diphosphate <=> diphosphate(3-) + ferroheme o in the intracellular. protoheme IX farnesyltransferase (EC 2.5.1.-), encoded by Spea_4006 or MetaCyc_GHG5_4180_MONOMER.
- ferroheme o <=> heme a in the intracellular. R07412, encoded by Spea_4005.
- ATP + L-glutamate + tRNA(Glu) <=> diphosphate(3-) + AMP + L-glutamyl-tRNA(Glu) in the intracellular. L-glutamate:tRNA(Glu) ligase (AMP-forming) (EC 6.1.1.17, 6.1.1.24), encoded by Spea_1456 or MetaCyc_GHG5_737_MONOMER or MetaCyc_GHG5_1526_MONOMER.
- H(+) + NADPH + L-glutamyl-tRNA(Glu) <=> (S)-4-amino-5-oxopentanoic acid zwitterion + NADP(+) + tRNA(Glu) in the intracellular. L-glutamate-semialdehyde: NADP+ oxidoreductase(L-glutamyl-tRNA(Glu)-forming) (EC 1.2.1.70), encoded by Spea_3127 or MetaCyc_GHG5_3272_MONOMER.
- 5-aminolevulinate <=> (S)-4-amino-5-oxopentanoic acid zwitterion in the intracellular. (S)-4-Amino-5-oxopentanoate 4,5-aminomutase (EC 5.4.3.8), encoded by Spea_0974 or MetaCyc_GHG5_1015_MONOMER or MetaCyc_GHG5_2049_MONOMER.
- H2O + NADP(+) + 131-hydroxy-magnesium-protoporphyrin IX 13-monomethyl ester <=> H(+) + dioxygen + NADPH + magnesium-protoporphyrin IX 13-monomethyl ester in the intracellular. magnesium-protoporphyrin-IX 13-monomethyl ester,NADPH:oxygen oxidoreductase (hydroxylating) (EC 1.14.13.81), no gene assigned.
- S-adenosyl-L-homocysteine + magnesium-protoporphyrin IX 13-monomethyl ester <=> S-adenosyl-L-methionine + Mg-protoporphyrin in the intracellular. S-adenosyl-L-methionine:magnesium-protoporphyrin-IX O-methyltransferase (EC 2.1.1.11), no gene assigned.
- 2 CO(2) + 2 5'-deoxyadenosine + protoporphyrinogen(2-) + 2 L-methionine zwitterion <=> 2 S-adenosyl-L-methionine + coproporphyrinogen III(4-) in the intracellular. coproporphyrinogen-III:S-adenosyl-L-methionine oxidoreductase(decarboxylating) (EC 1.3.99.22), encoded by Spea_0096 or Spea_1121 or Spea_3339 or Spea_0038 or MetaCyc_GHG5_102_MONOMER or MetaCyc_GHG5_1168_MONOMER or MetaCyc_GHG5_2517_MONOMER or MetaCyc_GHG5_3503_MONOMER or MetaCyc_GHG5_4300_MONOMER.
- H(+) + 2 S-adenosyl-L-homocysteine + dihydrosirohydrochlorin <=> 2 S-adenosyl-L-methionine + uroporphyrinogen III(8-) in the intracellular. S-adenosyl-L-methionine:uroporphyrin-III C-methyltransferase (EC 2.1.1.107), encoded by Spea_0371 or Spea_0662 or Spea_1808.
- H(+) + precorrin-5(8-) + S-adenosyl-L-homocysteine <=> precorrin-4(8-) + S-adenosyl-L-methionine in the intracellular. S-adenosyl-L-methionine:precorrin-4 C11 methyltransferase (EC 2.1.1.133), no gene assigned.
- 4 H(+) + uroporphyrinogen III(8-) <=> 4 CO(2) + coproporphyrinogen III(4-) in the intracellular. Uroporphyrinogen-III carboxy-lyase (EC 4.1.1.37), encoded by Spea_0427 or MetaCyc_GHG5_458_MONOMER.
- 2 H(+) + dioxygen + coproporphyrinogen III(4-) <=> 2 CO(2) + 2 H2O + protoporphyrinogen(2-) in the intracellular. Coproporphyrinogen:oxygen oxidoreductase(decarboxylating) (EC 1.3.3.3), encoded by Spea_0038 or Spea_0096 or Spea_1121 or Spea_3339 or MetaCyc_GHG5_38_MONOMER.
- 4 H(+) + uroporphyrinogen I <=> 4 CO(2) + coproporphyrinogen I in the intracellular. Uroporphyrinogen I carboxy-lyase (EC 4.1.1.37), encoded by Spea_0427 or MetaCyc_GHG5_458_MONOMER.
- Protoporphyrin + 3 Menaquinol <=> protoporphyrinogen(2-) + 3 Menaquinone in the intracellular. protoporphyrinogen IX:menaquinone oxidoreductase (EC 1.3.5.3), encoded by Spea_0022 or Spea_0026 or Spea_0673.
- 3 hydrogen peroxide + Protoporphyrin <=> protoporphyrinogen(2-) + 3 dioxygen in the intracellular. protoporphyrinogen-IX:oxygen oxidoreductase (EC 1.3.3.4), encoded by Spea_0022 or Spea_0026 or Spea_0673 or MetaCyc_GHG5_22_MONOMER or MetaCyc_GHG5_26_MONOMER or MetaCyc_GHG5_713_MONOMER.
- 4 H(+) + 4 Fe(2+) + dioxygen <=> 4 Fe(3+) + 2 H2O in the intracellular. Fe(II):oxygen oxidoreductase (EC 1.16.3.1), encoded by Spea_0129 or MetaCyc_GHG5_135_MONOMER.
- 2 H2O + NADP(+) + 131-oxo-magnesium-protoporphyrin IX 13-monomethyl ester <=> H(+) + dioxygen + NADPH + 131-hydroxy-magnesium-protoporphyrin IX 13-monomethyl ester in the intracellular. magnesium-protoporphyrin-IX 13-monomethyl ester,NADPH:oxygen oxidoreductase (hydroxylating) (EC 1.14.13.81), no gene assigned.
- 2 H2O + NADP(+) + divinyl protochlorophyllide a <=> H(+) + dioxygen + NADPH + 131-oxo-magnesium-protoporphyrin IX 13-monomethyl ester in the intracellular. magnesium-protoporphyrin-IX 13-monomethyl ester,NADPH:oxygen oxidoreductase (hydroxylating) (EC 1.14.13.81), no gene assigned.
- H2O + uroporphyrinogen III(8-) <=> preuroporphyrinogen(8-) in the intracellular. Hydroxymethylbilane hydro-lyase(cyclizing) (EC 4.2.1.75), encoded by Spea_0372.
- H2O + 4 porphobilinogen(1-) <=> 4 NH4(+) + preuroporphyrinogen(8-) in the intracellular. porphobilinogen:(4-[2-carboxyethyl]-3-[carboxymethyl]pyrrol-2-yl)methyltransferase (hydrolysing) (EC 2.5.1.61, 4.2.1.24, 4.3.1.8), encoded by Spea_0373.
- H2O + ATP + Mg(2+) + Protoporphyrin <=> 3 H(+) + ADP + phosphate + Mg-protoporphyrin in the intracellular. Magnesium-protoporphyrin IX chelatase (EC 6.6.1.1), encoded by MetaCyc_GHG5_356_MONOMER.
- H(+) + NADPH + monovinyl protochlorophyllide a <=> NADP(+) + chlorophyllide a in the intracellular. Chlorophyllide-a:NADP+ 7,8-oxidoreductase (EC 1.3.1.33), no gene assigned.
- reduced ferredoxin + 2 ATP + chlorophyllide a <=> oxidized ferredoxin + 2 ADP + 2 phosphate + monovinyl protochlorophyllide a in the intracellular. ATP-dependent ferredoxin:protochlorophyllide-a 7,8-oxidoreductase (EC 1.3.7.7), no gene assigned.
- H(+) + NADPH + divinyl protochlorophyllide a <=> NADP(+) + monovinyl protochlorophyllide a in the intracellular. chlorophyllide-a:NADP+ oxidoreductase (EC 1.3.1.33, 1.3.1.75), no gene assigned.
- H(+) + GTP + adenosylcobinamide phosphate(1-) <=> diphosphate(3-) + adenosylcobinamide-GDP in the intracellular. R05222 (EC 2.7.7.62), encoded by Spea_3378 or MetaCyc_GHG5_3542_MONOMER.
- H(+) + GMP(3-) + adenosylcobalamin <=> adenosylcobinamide-GDP + alpha-ribazole in the intracellular. R05223 (EC 2.7.8.26), encoded by Spea_3379 or MetaCyc_GHG5_3543_MONOMER.
- alpha-ribazole + phosphate <=> alpha-ribazole 5'-phosphate(2-) + H2O in the intracellular. R04594 (EC 3.1.3.73), encoded by MetaCyc_GHG5_3547_MONOMER.
- H(+) + alpha-ribazole 5'-phosphate(2-) + nicotinate <=> 5,6-dimethylbenzimidazole + nicotinate beta-D-ribonucleotide in the intracellular. Nicotinate-nucleotide:dimethylbenzimidazole phospho-D-ribosyltransferase (EC 2.4.2.21), encoded by Spea_3380 or MetaCyc_GHG5_3544_MONOMER.
- 2 H(+) + heme b <=> Fe(2+) + Protoporphyrin in the intracellular. protoheme ferro-lyase (protoporphyrin-forming) (EC 4.99.1.1), encoded by Spea_1130 or Spea_1529 or MetaCyc_GHG5_1177_MONOMER or MetaCyc_GHG5_1614_MONOMER.
- H(+) + 2 H(+) + siroheme <=> Fe(2+) + sirohydrochlorin in the intracellular. S-Adenosyl-L-methionine:uroporphyrin-III C-methyltransferase (EC 4.99.1.4), encoded by Spea_1476 or MetaCyc_GHG5_1561_MONOMER.
- H(+) + NADH(2-) + sirohydrochlorin <=> NAD(+) + dihydrosirohydrochlorin in the intracellular. S-Adenosyl-L-methionine:uroporphyrin-III C-methyltransferase (EC 1.3.1.76, 2.1.1.107), encoded by Spea_1476.
- H(+) + 2 H2O + NAD(+) + 2 cob(II)alamin <=> 2 H(+) + NADH(2-) + 2 hydroxocobalamin in the intracellular. NADH:cob(III)alamine oxidoreductase (EC 1.16.1.3), encoded by Spea_0520.
- H(+) + 2 H2O + porphobilinogen(1-) <=> 2 5-aminolevulinate in the intracellular. 5-aminolevulinate hydro-lyase (adding 5-aminolevulinate and cyclizing; porphobilinogen-forming) (EC 4.2.1.24), encoded by Spea_3801 or MetaCyc_GHG5_3970_MONOMER.
- H(+) + ATP + Cob(I)yrinate a,c diamide <=> adenosylcob(III)yrinate a,c-diamide + triphosphate(4-) in the intracellular. ATP:cob(I)yrinic acid-a,c-diamide Cobeta-adenosyltransferase (EC 2.5.1.17), encoded by Spea_3376.
- 4 H(+) + 4 ADP + adenosylcobyrate + 4 L-glutamate + 4 phosphate <=> adenosylcob(III)yrinate a,c-diamide + 4 H2O + 4 ATP + 4 L-glutamine zwitterion in the intracellular. R05225 (EC 6.3.5.10), encoded by Spea_3377 or MetaCyc_GHG5_3541_MONOMER.
- 2 H2O + 2 ATP + 2 L-glutamine zwitterion + hydrogenobyrinate <=> 2 H(+) + 2 ADP + 2 L-glutamate + 2 phosphate + hydrogenobyrinate a,c-diamide in the intracellular. R05224 (EC 6.3.5.9), encoded by MetaCyc_GHG5_1436_MONOMER or MetaCyc_GHG5_1443_MONOMER or MetaCyc_GHG5_4427_MONOMER.
- H2O + ATP + Co(2+) + hydrogenobyrinate a,c-diamide <=> 3 H(+) + ADP + phosphate + cob(II)yrinic acid a,c diamide(4-) in the intracellular. hydrogenobyrinic-acid-a,c-diamide:cobalt cobalt-ligase (ADP-forming) (EC 6.6.1.2), no gene assigned.
- H(+) + cob(I)inamide + ATP <=> triphosphate(4-) + adenosylcobinamide in the intracellular. ATP:cobinamide Cobeta-adenosyltransferase (EC 2.5.1.17), encoded by Spea_3376 or MetaCyc_GHG5_3540_MONOMER.
- H(+) + ADP + adenosylcobinamide phosphate(1-) <=> ATP + adenosylcobinamide in the intracellular. R05221 (EC 2.7.1.156), encoded by Spea_3378.
- H(+) + GTP + adenosylcobinamide <=> H(+) + GDP(2-) + adenosylcobinamide phosphate(1-) in the intracellular. R06558 (EC 2.7.1.156), encoded by Spea_3378.
- H(+) + ADP + adenosylcobinamide phosphate(1-) + phosphate <=> (R)-1-ammoniopropan-2-yl phosphate(1-) + ATP + adenosylcobyrate in the intracellular. adenosylcobyric acid:(R)-1-aminopropan-2-yl phosphate ligase (EC 6.3.1.10), encoded by Spea_1000.
- H(+) + adenosylcobinamide + ADP + phosphate <=> (2R)-2-hydroxypropylammonium + ATP + adenosylcobyrate in the intracellular. adenosylcobyric acid:(R)-1-aminopropan-2-ol ligase (ADP-forming) (EC 6.3.1.10), encoded by Spea_1000.
- H2O + adenosylcobinamide <=> (2R)-2-hydroxypropylammonium + adenosylcobyrate in the intracellular. adenosylcobinamide amidohydrolase (EC 3.5.1.90), encoded by Spea_1000.
- H(+) + ATP + cob(I)alamin <=> triphosphate(4-) + adenosylcobalamin in the intracellular. ATP:cob(I)alamin Co-beta-adenosyltransferase (EC 2.5.1.17), encoded by MetaCyc_GHG5_3540_MONOMER.
- H(+) + precorrin-8X(7-) <=> hydrogenobyrinate in the intracellular. Precorrin 8X 11,12-methylmutase (EC 5.4.1.2), no gene assigned.

Genes: Spea_0096, Spea_1121, Spea_3339, Spea_0038, MetaCyc_GHG5_102_MONOMER, MetaCyc_GHG5_1168_MONOMER, MetaCyc_GHG5_2517_MONOMER, MetaCyc_GHG5_3503_MONOMER, MetaCyc_GHG5_4300_MONOMER, Spea_0520, MetaCyc_GHG5_38_MONOMER, Spea_4006, MetaCyc_GHG5_4180_MONOMER, Spea_1130, Spea_1529, MetaCyc_GHG5_1177_MONOMER, MetaCyc_GHG5_1614_MONOMER, Spea_0129, MetaCyc_GHG5_135_MONOMER, Spea_0427, MetaCyc_GHG5_458_MONOMER, Spea_0372, Spea_0371, Spea_0662, Spea_1808, Spea_0373, Spea_3801, MetaCyc_GHG5_3970_MONOMER, Spea_0974, MetaCyc_GHG5_1015_MONOMER, MetaCyc_GHG5_2049_MONOMER, Spea_3127, MetaCyc_GHG5_3272_MONOMER, Spea_1456, MetaCyc_GHG5_737_MONOMER, MetaCyc_GHG5_1526_MONOMER, Spea_1476, MetaCyc_GHG5_1561_MONOMER, Spea_3376, Spea_3377, MetaCyc_GHG5_3541_MONOMER, MetaCyc_GHG5_3540_MONOMER, Spea_3378, MetaCyc_GHG5_3542_MONOMER, Spea_3379, MetaCyc_GHG5_3543_MONOMER, Spea_3380, MetaCyc_GHG5_3544_MONOMER, Spea_4005, Spea_1000, Spea_0022, Spea_0026, Spea_0673, MetaCyc_GHG5_22_MONOMER, MetaCyc_GHG5_26_MONOMER, MetaCyc_GHG5_713_MONOMER, MetaCyc_GHG5_1436_MONOMER, MetaCyc_GHG5_1443_MONOMER, MetaCyc_GHG5_4427_MONOMER, MetaCyc_GHG5_356_MONOMER, MetaCyc_GHG5_3547_MONOMER

Subsystem: Porphyrin and chlorophyll metabolism